Path2Models BMID000000141550: Carbon fixation pathways in prokaryotes
Organism: Carboxydothermus hydrogenoformans (strain Z-2901 / DSM 6008)
29 reactions and 93 genes.
The model assigns no subsystems; reactions are grouped by the KEGG pathway of their KEGG reaction, so a group may be only a fragment of its pathway. Arrows are two-way because the pipeline did not curate directions.

1. Succinate:CoA ligase (ADP-forming), EC 6.2.1.4, 6.2.1.5
   ADP + phosphate + succinyl-CoA(5-) <-> CoA + succinate(2-) + ATP  (intracellular)
   Genes: CHY_0912 or CHY_0913
   KEGG R00405

2. Succinate:(acceptor) oxidoreductase, EC 1.3.5.1, 1.3.99.1
   H(+) + succinate(2-) + FAD <-> H(+) + FADH2 + fumarate(2-)  (intracellular)
   Genes: CHY_0063 or CHY_0064 or CHY_0065 or CHY_1370 or CHY_1371 or CHY_1373
   KEGG R00408

3. (S)-malate hydro-lyase (fumarate-forming), EC 4.2.1.2
   H2O + fumarate(2-) <-> (S)-malate  (intracellular)
   Genes: CHY_0061 or CHY_0062 or CHY_1374 or CHY_1375 or MetaCyc_GJCN_1373_MONOMER or MetaCyc_GJCN_61_MONOMER or MetaCyc_GJCN_62_MONOMER or MetaCyc_GJCN_1374_MONOMER
   KEGG R01082

4. succinyl-CoA:malate CoA-transferase, EC 2.8.3.-
   succinyl-CoA(5-) + (S)-malate <-> (S)-malyl-CoA + succinate(2-)  (intracellular)
   Genes: CHY_0912 or CHY_0913
   KEGG R00406

5. (S)-malate:NAD+ oxidoreductase, EC 1.1.1.299, 1.1.1.37, 1.1.1.38
   H(+) + NADH(2-) + oxaloacetate <-> NAD(+) + (S)-malate  (intracellular)
   KEGG R00342

6. (S)-3-Hydroxybutanoyl-CoA:NAD+ oxidoreductase, EC 1.1.1.157, 1.1.1.211, 1.1.1.35
   H(+) + NADH(2-) + acetoacetyl-CoA(4-) <-> (S)-3-hydroxybutanoyl-CoA(4-) + NAD(+)  (intracellular)
   Genes: CHY_1609 or CHY_1292 or CHY_1603 or CHY_1740
   KEGG R01975

7. (S)-3-Hydroxybutanoyl-CoA hydro-lyase, EC 4.2.1.-, 4.2.1.116, 4.2.1.17, 4.2.1.55
   H2O + crotonoyl-CoA(4-) <-> (S)-3-hydroxybutanoyl-CoA(4-)  (intracellular)
   Genes: CHY_1293 or CHY_1601 or MetaCyc_GJCN_1735_MONOMER or MetaCyc_GJCN_2253_MONOMER
   KEGG R03026

8. 5-methyltetrahydrofolate:NAD+ oxidoreductase, EC 1.5.1.20
   H(+) + NADH(2-) + (6R)-5,10-methylenetetrahydrofolate <-> 5-methyltetrahydrofolate(2-) + NAD(+)  (intracellular)
   Genes: CHY_1233 or MetaCyc_GJCN_1232_MONOMER
   KEGG R07168

9. 5-Methyltetrahydrofolate:Corrinoid Co-methyltransferase, EC 2.1.1.-, 2.3.1.169
   H(+) + 5-methyltetrahydrofolate(2-) + corrinoid <-> (6S)-5,6,7,8-tetrahydrofolate + Methyl-Co(III) corrinoid protein  (intracellular)
   Genes: CHY_1227
   KEGG R02289

10. Formate:tetrahydrofolate ligase (ADP-forming), EC 3.5.4.9, 6.3.4.3
   ATP + formate + (6S)-5,6,7,8-tetrahydrofolate <-> 10-formyltetrahydrofolate(2-) + ADP + phosphate  (intracellular)
   Genes: CHY_2385 or CHY_1077 or CHY_1078 or MetaCyc_GJCN_2384_MONOMER
   KEGG R00943

11. 5,10-Methenyltetrahydrofolate 5-hydrolase (decyclizing), EC 3.5.4.9, 6.3.4.3
   H2O + (6R)-5,10-methenyltetrahydrofolate <-> H(+) + 10-formyltetrahydrofolate(2-)  (intracellular)
   Genes: CHY_1878 or MetaCyc_GJCN_1877_MONOMER or MetaCyc_GJCN_696_MONOMER or MetaCyc_GJCN_1878_MONOMER
   KEGG R01655

12. Tetrahydrofolate + Acetyl-CoA <=> 5-Methyltetrahydrofolate + CoA + CO, EC 2.3.1.169
   (6S)-5,6,7,8-tetrahydrofolate + acetyl-CoA(4-) <-> 5-methyltetrahydrofolate(2-) + CoA + carbon monoxide(1+)  (intracellular)
   Genes: CHY_1222 or CHY_1223 or CHY_1226
   KEGG R10243

13. carbon-monoxide,water:ferredoxin oxidoreductase, EC 1.2.7.4
   CO(2) + reduced ferredoxin <-> oxidized ferredoxin + H2O + carbon monoxide(1+)  (intracellular)
   Genes: CHY_0034 or CHY_0085 or CHY_0690 or CHY_0691 or CHY_0735 or CHY_0736 or CHY_1824 or CHY_1825
   KEGG R07157

14. 2-oxoglutarate:ferredoxin oxidoreductase (decarboxylating), EC 1.2.7.3
   2 H(+) + CO(2) + 2 reduced ferredoxin + succinyl-CoA(5-) <-> CoA + 2 oxidized ferredoxin + 2-oxoglutarate  (intracellular)
   Genes: CHY_0043 or CHY_0044 or CHY_0046 or CHY_0575 or CHY_0577 or CHY_0578 or CHY_1310 or CHY_1311 or CHY_1312 or CHY_1313 or CHY_1970 or CHY_1971 or CHY_1972 or CHY_1973 or CHY_0713
   KEGG R01197

15. Isocitrate:NADP+ oxidoreductase (decarboxylating), EC 1.1.1.42
   CO(2) + 2-oxoglutarate + NADPH <-> NADP(+) + isocitrate(3-)  (intracellular)
   Genes: CHY_1107
   KEGG R00267

16. 5,10-methylenetetrahydrofolate:NADP+ oxidoreductase, EC 1.5.1.5
   (6R)-5,10-methylenetetrahydrofolate + NADP(+) <-> (6R)-5,10-methenyltetrahydrofolate + NADPH  (intracellular)
   Genes: CHY_1878 or MetaCyc_GJCN_1877_MONOMER
   KEGG R01220

17. formate:NADP+ oxidoreductase, EC 1.2.1.2, 1.2.1.43
   formate + NADP(+) <-> CO(2) + NADPH  (intracellular)
   Genes: CHY_0733 or CHY_0793 or CHY_0794 or CHY_0795 or MetaCyc_GJCN_796_MONOMER
   KEGG R00134

18. pyruvate:ferredoxin 2-oxidoreductase (CoA-acetylating), EC 1.2.7.-, 1.2.7.1
   H(+) + CO(2) + reduced ferredoxin + acetyl-CoA(4-) <-> CoA + oxidized ferredoxin + pyruvate  (intracellular)
   Genes: CHY_0713
   KEGG R01196

19. ATP:pyruvate,phosphate phosphotransferase, EC 2.7.9.1
   pyruvate + ATP + phosphate <-> H(+) + diphosphate(3-) + AMP + phosphoenolpyruvate  (intracellular)
   Genes: CHY_0443 or MetaCyc_GJCN_444_MONOMER
   KEGG R00206

20. ATP:pyruvate,water phosphotransferase, EC 2.7.9.2
   H2O + pyruvate + ATP <-> 2 H(+) + AMP + phosphoenolpyruvate + phosphate  (intracellular)
   Genes: CHY_1144 or MetaCyc_GJCN_444_MONOMER
   KEGG R00199

21. Acetate:CoA ligase (AMP-forming), EC 6.2.1.1
   diphosphate(3-) + AMP + acetyl-CoA(4-) <-> CoA + acetate + ATP  (intracellular)
   Genes: CHY_0249 or CHY_0572 or CHY_0659 or CHY_0264 or MetaCyc_GJCN_573_MONOMER or MetaCyc_GJCN_250_MONOMER or MetaCyc_GJCN_659_MONOMER
   KEGG R00235

22. ATP:acetate phosphotransferase, EC 2.7.2.1, 2.7.2.15
   acetyl phosphate(2-) + ADP <-> acetate + ATP  (intracellular)
   Genes: CHY_1455 or MetaCyc_GJCN_1454_MONOMER
   KEGG R00315

23. Pyruvate:carbon-dioxide ligase (ADP-forming), EC 6.4.1.1
   pyruvate + ATP + bicarbonate <-> H(+) + oxaloacetate + ADP + phosphate  (intracellular)
   Genes: CHY_1999 or MetaCyc_GJCN_1997_MONOMER
   KEGG R00344

24. Acetyl-CoA:acetyl-CoA C-acetyltransferase, EC 2.3.1.16, 2.3.1.9
   CoA + acetoacetyl-CoA(4-) <-> 2 acetyl-CoA(4-)  (intracellular)
   Genes: CHY_1288 or CHY_1355 or CHY_1604 or CHY_1738
   KEGG R00238

25. acetyl-CoA:phosphate acetyltransferase, EC 2.3.1.8
   CoA + acetyl phosphate(2-) <-> acetyl-CoA(4-) + phosphate  (intracellular)
   Genes: CHY_1456 or MetaCyc_GJCN_1455_MONOMER
   KEGG R00230

26. Acetyl-CoA:carbon-dioxide ligase (ADP-forming), EC 6.4.1.2
   H(+) + malonyl-CoA(5-) + ADP + phosphate <-> acetyl-CoA(4-) + ATP + bicarbonate  (intracellular)
   Genes: CHY_0918 or CHY_1141 or CHY_1142 or CHY_1998
   KEGG R00742

27. Vinylacetyl-CoA delta3-delta2-isomerase, EC 5.3.3.3
   crotonoyl-CoA(4-) <-> vinylacetyl-CoA(4-)  (intracellular)
   Genes: CHY_1314 or MetaCyc_GJCN_1313_MONOMER
   KEGG R03031

28. 4-hydroxybutanoyl-CoA hydro-lyase, EC 4.2.1.120
   H2O + vinylacetyl-CoA(4-) <-> 4-hydroxybutyryl-CoA(4-)  (intracellular)
   Genes: CHY_1314 or MetaCyc_GJCN_1313_MONOMER
   KEGG R05337

29. citrate hydro-lyase (cis-aconitate-forming), EC 4.2.1.3, 4.2.1.4
   H2O + cis-aconitate(3-) <-> citrate  (intracellular)
   KEGG R01325